A KEGG organism pathway
Organism: Corynebacterium pseudotuberculosis 267 (Prokaryotes > Bacteria > Actinomycetota > Corynebacterium)
Projected from a reference pathway through KEGG orthologs, so not all of it need apply to this organism.

Reaction sequence 1:
1) Pyruvate + Thiamin diphosphate => 2-(alpha-Hydroxyethyl)thiamine diphosphate. Pyruvate + Thiamin diphosphate <=> 2-(alpha-Hydroxyethyl)thiamine diphosphate + CO2 (R00014, EC 1.2.4.1). Catalysed by pyruvate dehydrogenase E1 component: aceE (Cp267_1562).
2) 2-(alpha-Hydroxyethyl)thiamine diphosphate + Enzyme N6-(lipoyl)lysine <=> [Dihydrolipoyllysine-residue acetyltransferase] S-acetyldihydrolipoyllysine + Thiamin diphosphate (R03270, EC 1.2.4.1). Catalysed by pyruvate dehydrogenase E1 component: aceE.
3) [Dihydrolipoyllysine-residue acetyltransferase] S-acetyldihydrolipoyllysine <=> Acetyl-CoA + Enzyme N6-(dihydrolipoyl)lysine. Acetyl-CoA + Enzyme N6-(dihydrolipoyl)lysine <=> CoA + [Dihydrolipoyllysine-residue acetyltransferase] S-acetyldihydrolipoyllysine (R02569, EC 2.3.1.12). Catalysed by pyruvate dehydrogenase E2 component (dihydrolipoyllysine-residue acetyltransferase): aceF (Cp267_1495).
Alternative to steps 1-3: Pyruvate => Acetyl-CoA. Pyruvate + CoA + NAD+ <=> Acetyl-CoA + CO2 + NADH + H+ (R00209, EC 1.2.1.104). Catalysed by pyruvate dehydrogenase E1 component: aceE; dihydrolipoyl dehydrogenase: lpd (Cp267_0254); pyruvate dehydrogenase E2 component (dihydrolipoyllysine-residue acetyltransferase): aceF.
4) Enzyme N6-(dihydrolipoyl)lysine <=> Enzyme N6-(lipoyl)lysine. Enzyme N6-(dihydrolipoyl)lysine + NAD+ <=> Enzyme N6-(lipoyl)lysine + NADH + H+ (R07618, EC 1.8.1.4). Catalysed by dihydrolipoyl dehydrogenase: lpd.

Reaction sequence 2:
1) Acetyl-CoA <=> Acetyl phosphate. Acetyl-CoA + Orthophosphate <=> CoA + Acetyl phosphate (R00230, EC 2.3.1.8). Catalysed by phosphate acetyltransferase: eutD (Cp267_1904).
2) Acetyl phosphate <=> Acetate. ATP + Acetate <=> ADP + Acetyl phosphate (R00315, EC 2.7.2.1). Catalysed by acetate kinase: ackA (Cp267_1903).

Reaction sequence 3:
1) Phosphoenolpyruvate + CO2 => Oxaloacetate. Orthophosphate + Oxaloacetate <=> H2O + Phosphoenolpyruvate + CO2 (R00345, EC 4.1.1.31). Catalysed by phosphoenolpyruvate carboxylase: ppc (Cp267_1155).
2) Oxaloacetate <=> (S)-Malate. (S)-Malate + NAD+ <=> Oxaloacetate + NADH + H+ (R00342, EC 1.1.1.37). Catalysed by malate dehydrogenase: mdh (Cp267_1658).

Further reactions:
Phosphoenolpyruvate => Pyruvate. ATP + Pyruvate <=> ADP + Phosphoenolpyruvate (R00200, EC 2.7.1.40). Catalysed by pyruvate kinase: pyk (Cp267_1404).
Acetyl phosphate => Acetate. Acetyl phosphate + H2O <=> Acetate + Orthophosphate (R00317, EC 3.6.1.7). Catalysed by acylphosphatase: acyP (Cp267_1389).
Acetyl-CoA + Formate <=> Pyruvate. Acetyl-CoA + Formate <=> CoA + Pyruvate (R00212, EC 2.3.1.54). Catalysed by formate C-acetyltransferase: pflB (Cp267_0266).
Pyruvate => Oxaloacetate. ATP + Pyruvate + HCO3- <=> ADP + Orthophosphate + Oxaloacetate (R00344, EC 6.4.1.1). Catalysed by pyruvate carboxylase: pyc (Cp267_0494).
Pyruvate => Acetate. Pyruvate + Ubiquinone + H2O <=> Acetate + Ubiquinol + CO2 (R03145, EC 1.2.5.1). Catalysed by pyruvate dehydrogenase (quinone): ilvB1 (Cp267_1817).
Acetate <=> Acetyl-CoA. Succinyl-CoA + Acetate <=> Acetyl-CoA + Succinate (R10343, EC 2.8.3.18). Catalysed by succinyl-CoA:acetate CoA-transferase: cat1 (Cp267_1776).
Acetyl-CoA => Malonyl-CoA. ATP + Acetyl-CoA + HCO3- <=> ADP + Orthophosphate + Malonyl-CoA (R00742, EC 6.4.1.2). Catalysed by acetyl-CoA/propionyl-CoA/long-chain acyl-CoA carboxylase, biotin carboxylase, biotin carboxyl carrier protein: accBC (Cp267_0497).
Acetyl-CoA => alpha-Isopropylmalate. alpha-Isopropylmalate + CoA <=> Acetyl-CoA + 3-Methyl-2-oxobutanoic acid + H2O (R01213, EC 2.3.3.13). Catalysed by 2-isopropylmalate synthase: leuA (Cp267_0167).
Phosphoenolpyruvate => Pyruvate. Nucleoside triphosphate + Pyruvate <=> NDP + Phosphoenolpyruvate (R02320, EC 2.7.1.40). Catalysed by pyruvate kinase: pyk.
Oxaloacetate <=> Phosphoenolpyruvate. GTP + Oxaloacetate <=> GDP + Phosphoenolpyruvate + CO2 (R00431, EC 4.1.1.32). Catalysed by phosphoenolpyruvate carboxykinase (GTP): pckG (Cp267_2016).
Oxaloacetate <=> Phosphoenolpyruvate. ITP + Oxaloacetate <=> IDP + Phosphoenolpyruvate + CO2 (R00726, EC 4.1.1.32). Catalysed by phosphoenolpyruvate carboxykinase (GTP): pckG.
(S)-Malate <=> Fumarate. (S)-Malate <=> Fumarate + H2O (R01082, EC 4.2.1.2). Catalysed by fumarate hydratase, class II: fumC (Cp267_0771).
(S)-Malate <=> Oxaloacetate. (S)-Malate + FAD <=> Oxaloacetate + FADH2 (R01257, EC 1.1.5.4). Catalysed by malate dehydrogenase (quinone): mqo (Cp267_1349).
(S)-Lactate <=> Pyruvate. (S)-Lactate + NAD+ <=> Pyruvate + NADH + H+ (R00703, EC 1.1.1.27). Catalysed by L-lactate dehydrogenase: ldh (Cp267_0316), ldh (Cp267_2066).
Acetaldehyde <=> Acetate. Acetaldehyde + NADP+ + H2O <=> Acetate + NADPH + H+ (R00711, EC 1.2.1.-). Catalysed by aldehyde dehydrogenase: aldA (Cp267_1964).
Ethanol <=> Acetaldehyde. Ethanol + NAD+ <=> Acetaldehyde + NADH + H+ (R00754, EC 1.1.1.1). Catalysed by alcohol dehydrogenase, propanol-preferring: adhA (Cp267_1963).
(R)-S-Lactoylglutathione => (R)-Lactate. (R)-S-Lactoylglutathione + H2O <=> Glutathione + (R)-Lactate (R01736, EC 3.1.2.6). Catalysed by hydroxyacylglutathione hydrolase: gloB1 (Cp267_1216).

Name of this pathway: Pyruvate metabolism - Corynebacterium pseudotuberculosis 267
KEGG pathway cor00620
Class: Metabolism > Carbohydrate metabolism

Modules complete in this genome:
Phosphate acetyltransferase-acetate kinase pathway, acetyl-CoA => acetate (M00579)
CAM (Crassulacean acid metabolism), dark (M00168)
Pyruvate oxidation, pyruvate => acetyl-CoA (M00307)
